# Pyrimidine metabolism - Bacillus sp. LM 4-2
KEGG pathway balm00240
Organism: Bacillus sp. LM 4-2 (Prokaryotes > Bacteria > Bacilli > Bacillus)
Derived from the reference map by orthology, which does not show that the pathway is active here.
Class: Metabolism > Nucleotide metabolism

## Pyrimidine deoxyribonucleotide biosynthesis, UDP => dTTP (module M00938, complete in this genome)
Step 1: UDP => dUDP. dUDP + Thioredoxin disulfide + H2O <=> Thioredoxin + UDP (R02018, EC 1.17.4.1). Catalysed by ribonucleoside-diphosphate reductase alpha chain: BsLM_1837; ribonucleoside-diphosphate reductase beta chain: BsLM_1838.
Step 2: dUDP <=> dUTP. ATP + dUDP <=> ADP + dUTP (R02331, EC 2.7.4.6). Catalysed by nucleoside-diphosphate kinase: BsLM_2217.
Step 3: dUTP => dUMP. dUTP + H2O <=> dUMP + Diphosphate (R02100, EC 3.6.1.23). Catalysed by dUTP diphosphatase: BsLM_1870.
Step 4: dUMP => dTMP. dUMP + 5,10-Methylenetetrahydrofolate <=> Dihydrofolate + dTMP (R02101, EC 2.1.1.45). Catalysed by thymidylate synthase: BsLM_1873, BsLM_2124.
Step 5: dTMP => dTDP. ATP + dTMP <=> ADP + dTDP (R02094, EC 2.7.4.9). Catalysed by dTMP kinase: BsLM_0032.
Step 6: dTDP <=> dTTP. ATP + dTDP <=> ADP + dTTP (R02093, EC 2.7.4.6). Catalysed by nucleoside-diphosphate kinase: BsLM_2217.

## Pyrimidine ribonucleotide biosynthesis, UMP => UDP/UTP,CDP/CTP (module M00052, complete in this genome)
Step 1: UMP <=> UDP. ATP + UMP <=> ADP + UDP (R00158, EC 2.7.4.22). Catalysed by uridylate kinase: BsLM_1749.
Step 2: UDP <=> UTP. ATP + UDP <=> ADP + UTP (R00156, EC 2.7.4.6). Catalysed by nucleoside-diphosphate kinase: BsLM_2217.
Step 3: UTP => CTP. ATP + UTP + Ammonia <=> ADP + Orthophosphate + CTP (R00571, EC 6.3.4.2). Catalysed by CTP synthase: BsLM_3743. Alternatively: ATP + UTP + L-Glutamine + H2O <=> ADP + Orthophosphate + CTP + L-Glutamate (R00573, EC 6.3.4.2). Catalysed by CTP synthase: BsLM_3743.
Step 4: CTP <=> CDP. ATP + CDP <=> ADP + CTP (R00570, EC 2.7.4.6). Catalysed by nucleoside-diphosphate kinase: BsLM_2217.

## Deoxyribonucleotide biosynthesis, ADP/GDP/CDP/UDP => dATP/dGTP/dCTP/dUTP (module M00053, complete in this genome)
Step 1: ADP => dADP. dADP + Thioredoxin disulfide + H2O <=> Thioredoxin + ADP (R02017, EC 1.17.4.1). Catalysed by ribonucleoside-diphosphate reductase alpha chain: BsLM_1837; ribonucleoside-diphosphate reductase beta chain: BsLM_1838.
Step 2: dADP => dATP. ATP + dADP <=> ADP + dATP (R01137, EC 2.7.4.6). Catalysed by nucleoside-diphosphate kinase: BsLM_2217.
Step 3: New starting compound: GDP => dGDP. dGDP + Thioredoxin disulfide + H2O <=> GDP + Thioredoxin (R02019, EC 1.17.4.1). Catalysed by ribonucleoside-diphosphate reductase alpha chain: BsLM_1837; ribonucleoside-diphosphate reductase beta chain: BsLM_1838.
Step 4: dGDP => dGTP. ATP + dGDP <=> ADP + dGTP (R01857, EC 2.7.4.6). Catalysed by nucleoside-diphosphate kinase: BsLM_2217.
Step 5: New starting compound: CDP => dCDP. dCDP + Thioredoxin disulfide + H2O <=> Thioredoxin + CDP (R02024, EC 1.17.4.1). Catalysed by ribonucleoside-diphosphate reductase alpha chain: BsLM_1837; ribonucleoside-diphosphate reductase beta chain: BsLM_1838.
Step 6: dCDP <=> dCTP. ATP + dCDP <=> ADP + dCTP (R02326, EC 2.7.4.6). Catalysed by nucleoside-diphosphate kinase: BsLM_2217.
Step 7: New starting compound: UDP => dUDP. Reaction R02018 (BsLM_1837, BsLM_1838), as in step 1 of module M00938.
Step 8: dUDP <=> dUTP. Reaction R02331 (BsLM_2217), as in step 2 of module M00938.

## De novo pyrimidine biosynthesis, glutamine (+ PRPP) => UMP (module M00051, partly present)
Step 1: L-Glutamine => Carbamoyl phosphate. 2 ATP + L-Glutamine + HCO3- + H2O <=> 2 ADP + Orthophosphate + L-Glutamate + Carbamoyl phosphate (R00575, EC 6.3.5.5). Catalysed by carbamoyl-phosphate synthase large subunit: BsLM_1174, BsLM_1650; carbamoyl-phosphate synthase small subunit: BsLM_1173, BsLM_1649.
Step 2: Carbamoyl phosphate => N-Carbamoyl-L-aspartate. Carbamoyl phosphate + L-Aspartate <=> Orthophosphate + N-Carbamoyl-L-aspartate (R01397, EC 2.1.3.2). Catalysed by aspartate carbamoyltransferase catalytic subunit: BsLM_1647.
Step 3: N-Carbamoyl-L-aspartate <=> (S)-Dihydroorotate. (S)-Dihydroorotate + H2O <=> N-Carbamoyl-L-aspartate (R01993, EC 3.5.2.3). Catalysed by dihydroorotase: BsLM_1648.
Step 4: (S)-Dihydroorotate <=> Orotate. (S)-Dihydroorotate + NAD+ <=> Orotate + H+ + NADH (R01869, EC 1.3.1.14). Catalysed by dihydroorotate dehydrogenase electron transfer subunit: BsLM_1651; dihydroorotate dehydrogenase (NAD+) catalytic subunit: BsLM_1652.
Step 5: Orotate + 5-Phospho-alpha-D-ribose 1-diphosphate <=> Orotidine 5'-phosphate. Orotidine 5'-phosphate + Diphosphate <=> Orotate + 5-Phospho-alpha-D-ribose 1-diphosphate (R01870, EC 2.4.2.10). Catalysed by orotate phosphoribosyltransferase: BsLM_1654.
Step 6: Orotidine 5'-phosphate => UMP. Orotidine 5'-phosphate <=> UMP + CO2 (R00965, EC 4.1.1.23). Catalysed by orotidine-5'-phosphate decarboxylase: BsLM_1653.

## Further reactions
  Uracil => UMP. UMP + Diphosphate <=> Uracil + 5-Phospho-alpha-D-ribose 1-diphosphate (R00966, EC 2.4.2.9). Catalysed by uracil phosphoribosyltransferase: BsLM_3716; pyrimidine operon attenuation protein / uracil phosphoribosyltransferase: BsLM_1645.
  UMP => Uridine. UMP + H2O <=> Uridine + Orthophosphate (R00963, EC 3.1.3.5). Catalysed by 5'-nucleotidase: BsLM_3233; 2',3'-cyclic-nucleotide 2'-phosphodiesterase / 3'-nucleotidase / 5'-nucleotidase: BsLM_0818.
  Uridine => UMP. ATP + Uridine <=> ADP + UMP (R00964, EC 2.7.1.48). Catalysed by uridine kinase: BsLM_2702.
  Uridine => UMP. UTP + Uridine <=> UDP + UMP (R00967). Catalysed by uridine kinase: BsLM_2702.
  Uridine => UMP. GTP + Uridine <=> GDP + UMP (R00968, EC 2.7.1.48). Catalysed by uridine kinase: BsLM_2702.
  Uridine => UMP. ITP + Uridine <=> IDP + UMP (R00970). Catalysed by uridine kinase: BsLM_2702.
  Uridine <=> Uracil. Uridine + Orthophosphate <=> Uracil + alpha-D-Ribose 1-phosphate (R01876, EC 2.4.2.2). Catalysed by pyrimidine-nucleoside phosphorylase: BsLM_3983.
  Uridine => UMP. dGTP + Uridine <=> dGDP + UMP (R01880). Catalysed by uridine kinase: BsLM_2702.
  Uridine => UMP. dTTP + Uridine <=> dTDP + UMP (R02097). Catalysed by uridine kinase: BsLM_2702.
  Uridine => UMP. dCTP + Uridine <=> dCDP + UMP (R02327). Catalysed by uridine kinase: BsLM_2702.
  Uridine => UMP. dUTP + Uridine <=> dUDP + UMP (R02332). Catalysed by uridine kinase: BsLM_2702.
  dUMP => dUDP. ATP + dUMP <=> ADP + dUDP (R02098, EC 2.7.4.9). Catalysed by dTMP kinase: BsLM_0032.
  dUMP => Deoxyuridine. dUMP + H2O <=> Deoxyuridine + Orthophosphate (R02102, EC 3.1.3.5). Catalysed by 5'-nucleotidase: BsLM_3233; 2',3'-cyclic-nucleotide 2'-phosphodiesterase / 3'-nucleotidase / 5'-nucleotidase: BsLM_0818.
  Deoxyuridine => dUMP. ATP + Deoxyuridine <=> ADP + dUMP (R02099, EC 2.7.1.21). Catalysed by thymidine kinase: BsLM_3733.
  Deoxyuridine <=> Uracil. Deoxyuridine + Orthophosphate <=> Uracil + 2-Deoxy-D-ribose 1-phosphate (R02484, EC 2.4.2.2). Catalysed by pyrimidine-nucleoside phosphorylase: BsLM_3983.
  dTMP => Thymidine. dTMP + H2O <=> Thymidine + Orthophosphate (R01569, EC 3.1.3.5). Catalysed by 5'-nucleotidase: BsLM_3233; 2',3'-cyclic-nucleotide 2'-phosphodiesterase / 3'-nucleotidase / 5'-nucleotidase: BsLM_0818.
  Thymidine => dTMP. ATP + Thymidine <=> ADP + dTMP (R01567, EC 2.7.1.21). Catalysed by thymidine kinase: BsLM_3733.
  Thymidine <=> Thymine + 2-Deoxy-D-ribose 1-phosphate. Thymidine + Orthophosphate <=> Thymine + 2-Deoxy-D-ribose 1-phosphate (R01570, EC 2.4.2.2). Catalysed by pyrimidine-nucleoside phosphorylase: BsLM_3983.
  dTTP => dTMP. dTTP + H2O <=> dTMP + Diphosphate (R11323, EC 3.6.1.-). Catalysed by nucleoside triphosphate pyrophosphatase: BsLM_2781.
  UTP => UMP. UTP + H2O <=> UMP + Diphosphate (R00662, EC 3.6.1.-). Catalysed by nucleoside triphosphate pyrophosphatase: BsLM_2781.
  CTP => CMP. CTP + H2O <=> CMP + Diphosphate (R00515, EC 3.6.1.-). Catalysed by nucleoside triphosphate pyrophosphatase: BsLM_2781.
  Cytosine <=> Cytidine. Cytidine + Orthophosphate <=> Cytosine + alpha-D-Ribose 1-phosphate (R02296, EC 2.4.2.2). Catalysed by pyrimidine-nucleoside phosphorylase: BsLM_3983.
  Cytidine => CMP. ATP + Cytidine <=> ADP + CMP (R00513, EC 2.7.1.48). Catalysed by uridine kinase: BsLM_2702.
  CMP => Cytidine. CMP + H2O <=> Cytidine + Orthophosphate (R00511, EC 3.1.3.5). Catalysed by 5'-nucleotidase: BsLM_3233; 2',3'-cyclic-nucleotide 2'-phosphodiesterase / 3'-nucleotidase / 5'-nucleotidase: BsLM_0818.
  Cytidine => CMP. UTP + Cytidine <=> UDP + CMP (R00516). Catalysed by uridine kinase: BsLM_2702.
  CMP <=> CDP. ATP + CMP <=> ADP + CDP (R00512, EC 2.7.4.25). Catalysed by CMP/dCMP kinase: BsLM_2235.
  dCMP => dUMP. dCMP + H2O <=> dUMP + Ammonia (R01663, EC 3.5.4.12). Catalysed by dCMP deaminase: BsLM_2518.
  dCMP => Deoxycytidine. dCMP + H2O <=> Deoxycytidine + Orthophosphate (R01664, EC 3.1.3.5). Catalysed by 5'-nucleotidase: BsLM_3233; 2',3'-cyclic-nucleotide 2'-phosphodiesterase / 3'-nucleotidase / 5'-nucleotidase: BsLM_0818.
  Deoxycytidine => dCMP. ATP + Deoxycytidine <=> ADP + dCMP (R01666, EC 2.7.1.74). Catalysed by deoxyadenosine/deoxycytidine kinase: BsLM_0017.
  dCMP <=> dCDP. ATP + dCMP <=> ADP + dCDP (R01665, EC 2.7.4.25). Catalysed by CMP/dCMP kinase: BsLM_2235.
  2'-Deoxy-5-hydroxymethylcytidine-5'-diphosphate => 2'-Deoxy-5-hydroxymethylcytidine-5'-triphosphate. 2'-Deoxy-5-hydroxymethylcytidine-5'-diphosphate + ATP <=> 2'-Deoxy-5-hydroxymethylcytidine-5'-triphosphate + ADP (R00139, EC 2.7.4.6). Catalysed by nucleoside-diphosphate kinase: BsLM_2217.
  Deoxycytidine => Deoxyuridine. Deoxycytidine + H2O <=> Deoxyuridine + Ammonia (R02485, EC 3.5.4.5). Catalysed by cytidine deaminase: BsLM_2488.
  Cytidine => CMP. GTP + Cytidine <=> GDP + CMP (R00517, EC 2.7.1.48). Catalysed by uridine kinase: BsLM_2702.
  Cytidine => CMP. dATP + Cytidine <=> dADP + CMP (R01548). Catalysed by uridine kinase: BsLM_2702.
  Cytidine => Uridine. Cytidine + H2O <=> Uridine + Ammonia (R01878, EC 3.5.4.5). Catalysed by cytidine deaminase: BsLM_2488.
  Cytidine => CMP. dGTP + Cytidine <=> dGDP + CMP (R02091). Catalysed by uridine kinase: BsLM_2702.
  Cytidine => CMP. dCTP + Cytidine <=> dCDP + CMP (R02371). Catalysed by uridine kinase: BsLM_2702.
  Cytidine => CMP. dUTP + Cytidine <=> dUDP + CMP (R02372). Catalysed by uridine kinase: BsLM_2702.
  2',3'-Cyclic UMP => 3'-UMP. 2',3'-Cyclic UMP + H2O <=> 3'-UMP (R03538, EC 3.1.4.16). Catalysed by 2',3'-cyclic-nucleotide 2'-phosphodiesterase / 3'-nucleotidase / 5'-nucleotidase: BsLM_0818; 2',3'-cyclic-nucleotide 2'-phosphodiesterase: BsLM_1793.
  3'-UMP => Uridine. 3'-UMP + H2O <=> Uridine + Orthophosphate (R01877, EC 3.1.3.6). Catalysed by 2',3'-cyclic-nucleotide 2'-phosphodiesterase / 3'-nucleotidase / 5'-nucleotidase: BsLM_0818.
  2',3'-Cyclic CMP => 3'-CMP. 2',3'-Cyclic CMP + H2O <=> 3'-CMP (R03929, EC 3.1.4.16). Catalysed by 2',3'-cyclic-nucleotide 2'-phosphodiesterase / 3'-nucleotidase / 5'-nucleotidase: BsLM_0818; 2',3'-cyclic-nucleotide 2'-phosphodiesterase: BsLM_1793.
  3'-CMP => Cytidine. 3'-CMP + H2O <=> Cytidine + Orthophosphate (R02370, EC 3.1.3.6). Catalysed by 2',3'-cyclic-nucleotide 2'-phosphodiesterase / 3'-nucleotidase / 5'-nucleotidase: BsLM_0818.

## Modules complete in this genome
  Pyrimidine ribonucleotide biosynthesis, UMP => UDP/UTP,CDP/CTP (M00052)
  Deoxyribonucleotide biosynthesis, ADP/GDP/CDP/UDP => dATP/dGTP/dCTP/dUTP (M00053)
  Pyrimidine deoxyribonucleotide biosynthesis, UDP => dTTP (M00938)
